AGORA2 Helicobacter pylori Hp H 1: Lysine metabolism
Organism: Helicobacter pylori Hp H 1
12 reactions and 16 genes.
Reactions are grouped by the subsystem they have in other AGORA2 strains.

1. Lysine biosynthesis AAA pathway 2/AcetylCoA to Lysine (ACCOALYS2)
   N2-Acetyl-L-aminoadipyl-delta-phosphate + NADPH => N2-Acetyl-L-aminoadipate semialdehyde + NADP+ + phosphate  (cytoplasm)
   Genes: HPHPH1_RS08205 or WP_001923715.1

2. N2-(D-1-carboxylethyl)-L-lysine:NADP+ oxidoreductase (L-lysine-forming) (CELYSOR)
   H2O + Lysopine + NADP+ <=> H+ + L-lysine + NADPH + Pyruvate  (cytoplasm)
   Genes: HPHPH1_RS03140 or WP_001922748.1

3. lysine decarboxylase (LYSDC), EC 4.1.1.18
   H+ + L-lysine => 1,5-Diaminopentane + CO2  (cytoplasm)
   Genes: HPHPH1_RS04845 or WP_001923028.1

4. 4-hydroxy-tetrahydrodipicolinate synthase (4HTHDS)
   L-Aspartate 4-semialdehyde + Pyruvate <=> 4-hydroxy-tetrahydrodipicolinate + H2O + H+  (cytoplasm)
   Genes: 992058.3.1092.peg

5. 4-hydroxy-tetrahydrodipicolinate reductase (4HTHDR)
   4-hydroxy-tetrahydrodipicolinate + H+ + NADH <=> H2O + NAD+ + 2,3,4,5-Tetrahydrodipicolinate  (cytoplasm)
   Genes: 992058.3.568.peg

6. tetrahydrodipicolinate succinylase (THDPS), EC 2.3.1.117
   H2O + Succinyl-CoA + 2,3,4,5-Tetrahydrodipicolinate => CoA + N-Succinyl-2-L-amino-6-oxoheptanedioate  (cytoplasm)
   Genes: 992058.3.688.peg

7. succinyldiaminopimelate transaminase (SDPTA), EC 2.6.1.17
   2-Oxoglutarate + N-Succinyl-LL-2,6-diaminoheptanedioate <=> L-glutamate + N-Succinyl-2-L-amino-6-oxoheptanedioate  (cytoplasm)
   Genes: 992058.3.686_9.peg

8. N6-(L-1,3-Dicarboxypropyl)-L-lysine:NAD+ oxidoreductase (SACCRPOR)
   H2O + NAD+ + L-saccharopinate(1-) <=> L-allysine + L-glutamate + H+ + NADH  (cytoplasm)
   Genes: WP_025454903.1

9. N-acetyl-L,L-diaminopimelate deacetylase (DAPDA), EC 3.5.1.47
   H2O + N6-Acetyl-LL-2,6-diaminoheptanedioate <=> LL-2,6-Diaminoheptanedioate + Acetate  (cytoplasm)
   Genes: 992058.3.626_17.peg

10. diaminopimelate epimerase (DAPE), EC 5.1.1.7
   LL-2,6-Diaminoheptanedioate <=> meso-2,6-Diaminoheptanedioate  (cytoplasm)
   Genes: WP_001923154.1 or HPHPH1_RS05390

11. diaminopimelate decarboxylase (DAPDC), EC 4.1.1.20
   meso-2,6-Diaminoheptanedioate + H+ => CO2 + L-lysine  (cytoplasm)
   Genes: 992058.3.1096_21.peg

12. succinyl-diaminopimelate desuccinylase (SDPDS), EC 3.5.1.18
   H2O + N-Succinyl-LL-2,6-diaminoheptanedioate => LL-2,6-Diaminoheptanedioate + Succinate  (cytoplasm)
   Genes: 992058.3.293.peg

Genes: 992058.3.568.peg, 992058.3.1092.peg, HPHPH1_RS08205, WP_001923715.1, HPHPH1_RS03140, WP_001922748.1, 992058.3.626_17.peg, 992058.3.1096_21.peg, WP_001923154.1, HPHPH1_RS05390, HPHPH1_RS04845, WP_001923028.1, WP_025454903.1, 992058.3.293.peg, 992058.3.686_9.peg, 992058.3.688.peg